NAD/NADP-NADH/NADPH cytosolic interconversion (yeast) in an organism or community that the file does not name
Subsystem of Andres (Talon-Jost/SynCom), a genome-scale metabolic model of an organism or community that the file does not name. It holds 19 reactions and 33 genes.

1. ATP:NAD+ 2'-phosphotransferase (rxn00077_c0), EC 2.7.1.23
   ATP + NAD => H+ + ADP + NADP  (cytosol)
   Genes: gnl_DSMZ_unitig_0_quiver_consensus_2989235_2990089
   KEGG R00104; MetaNetX MNXR101882

2. ATP:NADH 2'-phosphotransferase (rxn00078_c0), EC 2.7.1.86, 2.7.1.96
   ATP + NADH => H+ + ADP + NADPH  (cytosol)
   Genes: gnl_DSMZ_unitig_0_quiver_consensus_2606141_2607127
   KEGG R00105; MetaNetX MNXR106390

3. Isocitrate:NADP+ oxidoreductase (decarboxylating) (rxn00198_c0), EC 1.1.1.42
   NADP + Isocitrate => CO2 + 2-Oxoglutarate + NADPH  (cytosol)
   Genes: gnl_DSMZ_unitig_0_quiver_consensus_4513080_4511827 or gnl_DSMZ_unitig_0_quiver_consensus_4513599_4515773
   KEGG R00267; MetaNetX MNXR100781

4. Acetaldehyde:NADP+ oxidoreductase (rxn00507_c0), EC 1.2.1.5
   H2O + NADP + Acetaldehyde => 2 H+ + NADPH + Acetate  (cytosol)
   Genes: gnl_DSMZ_unitig_0_quiver_consensus_1266793_1265372 or gnl_DSMZ_unitig_0_quiver_consensus_1271596_1270181 or gnl_DSMZ_unitig_0_quiver_consensus_2336076_2337554 or gnl_DSMZ_unitig_0_quiver_consensus_240754_242169 or gnl_DSMZ_unitig_0_quiver_consensus_2675802_2677316 or gnl_DSMZ_unitig_0_quiver_consensus_3129301_3130752 or gnl_DSMZ_unitig_0_quiver_consensus_3474489_3475952 or gnl_DSMZ_unitig_0_quiver_consensus_3808007_3809530 or gnl_DSMZ_unitig_0_quiver_consensus_3929091_3930542 or gnl_DSMZ_unitig_0_quiver_consensus_398703_397282 or gnl_DSMZ_unitig_0_quiver_consensus_4062040_4060589 or gnl_DSMZ_unitig_0_quiver_consensus_4098407_4096932 or gnl_DSMZ_unitig_0_quiver_consensus_4192410_4190968 or gnl_DSMZ_unitig_0_quiver_consensus_4339104_4340543 or gnl_DSMZ_unitig_0_quiver_consensus_5575875_5574460 or gnl_DSMZ_unitig_0_quiver_consensus_5932850_5931411 or gnl_DSMZ_unitig_0_quiver_consensus_6231957_6233459 or gnl_DSMZ_unitig_0_quiver_consensus_6529508_6530965 or gnl_DSMZ_unitig_0_quiver_consensus_6859512_6858040
   KEGG R00711; MetaNetX MNXR95750

5. D-glucose-6-phosphate:NADP+ 1-oxidoreductase (rxn00604_c0), EC 1.1.1.49
   NADP + D-glucose-6-phosphate <=> H+ + NADPH + 6-phospho-D-glucono-1-5-lactone  (cytosol)
   Genes: gnl_DSMZ_unitig_0_quiver_consensus_3693034_3691580 or gnl_DSMZ_unitig_0_quiver_consensus_5270166_5268724
   KEGG R00835; MetaNetX MNXR99907

6. beta-D-Glucose-6-phosphate:NADP+ 1-oxoreductase (rxn01975_c0), EC 1.1.1.49
   NADP + beta-D-Glucose 6-phosphate <=> H+ + NADPH + 6-phospho-D-glucono-1-5-lactone  (cytosol)
   Genes: gnl_DSMZ_unitig_0_quiver_consensus_3693034_3691580 or gnl_DSMZ_unitig_0_quiver_consensus_5270166_5268724
   KEGG R02736; MetaNetX MNXR99903

7. D-glucose-6-phosphate:NADP+ 1-oxidoreductase (rxn15072_c0), EC 1.1.1.49
   NADP + 6-O-phosphonato-alpha-D-glucopyranose <=> H+ + NADPH + 6-phospho-D-glucono-1-5-lactone  (cytosol)
   Genes: gnl_DSMZ_unitig_0_quiver_consensus_3693034_3691580 or gnl_DSMZ_unitig_0_quiver_consensus_5270166_5268724

8. Isocitrate:NADP+ oxidoreductase (decarboxylating) (rxn01387_c0), EC 1.1.1.42
   NADP + Isocitrate <=> H+ + NADPH + Oxalosuccinate  (cytosol)
   Genes: gnl_DSMZ_unitig_0_quiver_consensus_4513080_4511827 or gnl_DSMZ_unitig_0_quiver_consensus_4513599_4515773
   KEGG R01899; MetaNetX MNXR105340

9. oxalosuccinate carboxy-lyase (2-oxoglutarate-forming) (rxn00199_c0), EC 1.1.1.42
   H+ + Oxalosuccinate => CO2 + 2-Oxoglutarate  (cytosol)
   Genes: gnl_DSMZ_unitig_0_quiver_consensus_4513080_4511827 or gnl_DSMZ_unitig_0_quiver_consensus_4513599_4515773
   KEGG R00268; MetaNetX MNXR105305

10. Isocitrate:NADP+ oxidoreductase (rxn15278_c0), EC 1.1.1.42
   NADP + D-threo-Isocitric acid <=> H+ + NADPH + Oxalosuccinate  (cytosol)
   Genes: gnl_DSMZ_unitig_0_quiver_consensus_4513080_4511827 or gnl_DSMZ_unitig_0_quiver_consensus_4513599_4515773

11. Isocitrate:NADP+ oxidoreductase (rxn15279_c0), EC 1.1.1.42
   NADP + D-erythro-Isocitric acid <=> H+ + NADPH + Oxalosuccinate  (cytosol)
   Genes: gnl_DSMZ_unitig_0_quiver_consensus_4513080_4511827 or gnl_DSMZ_unitig_0_quiver_consensus_4513599_4515773

12. 6-Oxohexanoate:NADP oxidoreductase (rxn03455_c0), EC 1.2.1.4
   H2O + NADP + 6-Oxohexanoate <=> 2 H+ + NADPH + Adipate  (cytosol)
   Genes: gnl_DSMZ_unitig_0_quiver_consensus_1266793_1265372 or gnl_DSMZ_unitig_0_quiver_consensus_1271596_1270181 or gnl_DSMZ_unitig_0_quiver_consensus_2336076_2337554 or gnl_DSMZ_unitig_0_quiver_consensus_240724_242163 or gnl_DSMZ_unitig_0_quiver_consensus_3129301_3130752 or gnl_DSMZ_unitig_0_quiver_consensus_3474543_3475964 or gnl_DSMZ_unitig_0_quiver_consensus_3808007_3809530 or gnl_DSMZ_unitig_0_quiver_consensus_3929091_3930542 or gnl_DSMZ_unitig_0_quiver_consensus_398718_397255 or gnl_DSMZ_unitig_0_quiver_consensus_4062052_4060640 or gnl_DSMZ_unitig_0_quiver_consensus_4098407_4096932 or gnl_DSMZ_unitig_0_quiver_consensus_4192410_4190968 or gnl_DSMZ_unitig_0_quiver_consensus_4339104_4340543 or gnl_DSMZ_unitig_0_quiver_consensus_4456473_4457885 or gnl_DSMZ_unitig_0_quiver_consensus_5575893_5574448 or gnl_DSMZ_unitig_0_quiver_consensus_5932829_5931387 or gnl_DSMZ_unitig_0_quiver_consensus_6529508_6530965 or gnl_DSMZ_unitig_0_quiver_consensus_6859512_6858040 or gnl_DSMZ_unitig_0_quiver_consensus_839521_840966
   KEGG R05099; MetaNetX MNXR109317

13. NAD kinase (GTP) (rxn10056_c0), EC 2.7.1.23
   NAD + GTP => H+ + NADP + GDP  (cytosol)
   Genes: gnl_DSMZ_unitig_0_quiver_consensus_2989235_2990089

14. NAD kinase (dATP) (rxn10057_c0), EC 2.7.1.23
   NAD + dATP => H+ + NADP + dADP  (cytosol)
   Genes: gnl_DSMZ_unitig_0_quiver_consensus_2989235_2990089

15. NAD kinase (dGTP) (rxn10058_c0), EC 2.7.1.23
   NAD + dGTP => H+ + NADP + dGDP  (cytosol)
   Genes: gnl_DSMZ_unitig_0_quiver_consensus_2989235_2990089

16. NAD kinase (dCTP) (rxn10059_c0), EC 2.7.1.23
   NAD + dCTP => H+ + NADP + dCDP  (cytosol)
   Genes: gnl_DSMZ_unitig_0_quiver_consensus_2989235_2990089

17. NAD kinase (dTTP) (rxn10060_c0), EC 2.7.1.23
   NAD + TTP => H+ + NADP + dTDP  (cytosol)
   Genes: gnl_DSMZ_unitig_0_quiver_consensus_2989235_2990089

18. Isocitrate:NADP+ oxidoreductase (decarboxylating) (rxn15022_c0), EC 1.1.1.42
   NADP + D-threo-Isocitric acid => CO2 + 2-Oxoglutarate + NADPH  (cytosol)
   Genes: gnl_DSMZ_unitig_0_quiver_consensus_4513080_4511827 or gnl_DSMZ_unitig_0_quiver_consensus_4513599_4515773

19. Isocitrate:NADP+ oxidoreductase (decarboxylating) (rxn15023_c0), EC 1.1.1.42
   NADP + D-erythro-Isocitric acid => CO2 + 2-Oxoglutarate + NADPH  (cytosol)
   Genes: gnl_DSMZ_unitig_0_quiver_consensus_4513080_4511827 or gnl_DSMZ_unitig_0_quiver_consensus_4513599_4515773